One subsystem of AGORA2 Staphylococcus epidermidis VCU081, a genome-scale metabolic model of Staphylococcus epidermidis VCU081, version 2.01: 7 reactions and 17 genes.

1. (2E,6E)-farnesyl-diphosphate diphosphate-lyase(alpha-farnesene-forming)
   Farnesyl diphosphate <=> alpha-Farnesene + Diphosphate  (cytosol)
   Genes: aroC [WP_001831020.1] or SEVCU081_RS06245

2. Hydroxymethylglutaryl CoA reductase (ir), EC 1.1.1.88
   2 proton + Hydroxymethylglutaryl-CoA + 2 Nicotinamide adenine dinucleotide - reduced => Coenzyme A + (R)-mevalonate + 2 Nicotinamide adenine dinucleotide  (cytosol)
   Genes: SEVCU081_RS03735

3. Mevalonate Kinase (ATP) Cytosol
   ATP + (R)-mevalonate => (R)-5-phosphonatomevalonate(3-) + ADP + proton  (cytosol)
   Genes: (SEVCU081_RS02680 or WP_002438735.1) or (WP_002469008.1 or SEVCU081_RS08060)

4. Phosphomevalonate Kinase, Cytosol
   (R)-5-phosphonatomevalonate(3-) + ATP => (R)-5-Diphosphomevalonate + ADP  (cytosol)
   Genes: SEVCU081_RS02670 or EQW00_RS10825 [WP_001832075.1]

5. Diphosphomevalonate Decarboxylase, Cytosol
   (R)-5-Diphosphomevalonate + ATP => ADP + Carbon dioxide + Isopentenyl diphosphate + hydrogenphosphate  (cytosol)
   Genes: (SEVCU081_RS02675 or mvaD [WP_001832151.1]) or WP_002468824.1

6. Isopentenyl-Diphosphate D-Isomerase, EC 5.3.3.2
   Isopentenyl diphosphate <=> Dimethylallyl diphosphate  (cytosol)
   Genes: SEVCU081_RS03020 or SEVCU081_RS01875

7. Hydroxymethylglutaryl CoA synthase, EC 2.3.3.10
   Coenzyme A + proton + Hydroxymethylglutaryl-CoA <=> Acetoacetyl-CoA + Acetyl-CoA + Water  (cytosol)
   Genes: WP_002456031.1 or SEVCU081_RS07745 or SEVCU081_RS03730

Subsystem: Squalene and cholesterol synthesis